Path2Models BMID000000142118: Arginine and proline metabolism
Organism: Sinorhizobium meliloti GR4
50 reactions and 62 genes.
The model assigns no subsystems; reactions are grouped by the KEGG pathway of their KEGG reaction, so a group may be only a fragment of its pathway. Arrows are two-way because the pipeline did not curate directions.

reaction | equation | compartment | EC | gene rule | PMID
L-Glutamate:ammonia ligase (ADP-forming) | H(+) + L-glutamine zwitterion + ADP + phosphate ⇌ NH4(+) + ATP + L-glutamate | intracellular | 6.3.1.2 | C770_GR4Chr0097 or C770_GR4Chr0694 or C770_GR4Chr1679 or C770_GR4Chr2270 or C770_GR4Chr2608 or C770_GR4Chr2681 or C770_RS26645 or C770_GR4Chr1837 | -
L-glutamate:NAD+ oxidoreductase (deaminating) | H2O + NAD(+) + L-glutamate ⇌ H(+) + NADH(2-) + NH4(+) + 2-oxoglutarate | intracellular | 1.4.1.2, 1.4.1.3, 1.4.1.4 | C770_GR4Chr3411 or C770_RS25020 or C770_GR4Chr2430 or C770_GR4Chr2549 or C770_GR4Chr2937 or C770_GR4Chr2938 or C770_GR4Chr3382 | -
L-Glutamate:NADP+ oxidoreductase (deaminating) | H2O + NADP(+) + L-glutamate ⇌ H(+) + NH4(+) + 2-oxoglutarate + NADPH | intracellular | 1.4.1.13, 1.4.1.2, 1.4.1.3, 1.4.1.4 | C770_RS25020 or C770_GR4Chr2430 or C770_GR4Chr2549 or C770_GR4Chr2937 or C770_GR4Chr2938 or C770_GR4Chr3382 or C770_GR4Chr3411 | -
N2-Acetyl-L-ornithine:2-oxoglutarate aminotransferase | 2-oxoglutarate + N(2)-acetyl-L-ornithine zwitterion ⇌ 2-acetamido-5-oxopentanoate + L-glutamate | intracellular | 2.6.1.11 | C770_GR4Chr0513 | -
N-acetyl-L-glutamate-5-semialdehyde:NADP+ 5-oxidoreductase (phosphrylating) | H(+) + N-acetyl-L-gamma-glutamyl phosphate(3-) + NADPH ⇌ 2-acetamido-5-oxopentanoate + NADP(+) + phosphate | intracellular | 1.2.1.38 | C770_GR4Chr1254 | -
(S)-1-pyrroline-5-carboxylate:NADP+ oxidoreductase | 2 H2O + (S)-1-pyrroline-5-carboxylate + NADP(+) ⇌ H(+) + NADPH + L-glutamate | intracellular | 1.5.1.12 | C770_GR4Chr0476 | -
L-Glutamine amidohydrolase | H2O + L-glutamine zwitterion ⇌ NH4(+) + L-glutamate | intracellular | 1.4.1.13, 1.4.7.1, 3.5.1.2, 3.5.1.38, 4.3.3.6, 6.3.5.4, 6.3.5.5 | C770_GR4Chr1837 or C770_GR4Chr0097 or C770_GR4Chr0694 or C770_GR4Chr1679 or C770_GR4Chr2270 or C770_GR4Chr2608 or C770_GR4Chr2681 or C770_RS26645 | -
(S)-1-pyrroline-5-carboxylate:NAD+ oxidoreductase | 2 H2O + (S)-1-pyrroline-5-carboxylate + NAD(+) ⇌ H(+) + NADH(2-) + L-glutamate | intracellular | 1.5.1.-, 1.5.1.12 | C770_GR4Chr0476 | -
acetyl-CoA:L-glutamate N-acetyltransferase | H(+) + CoA + N-acetyl-L-glutamate(2-) ⇌ acetyl-CoA(4-) + L-glutamate | intracellular | 2.1.4.1, 2.3.1.1 | C770_GR4Chr2736 | -
N2-Acetyl-L-ornithine:L-glutamate N-acetyltransferase | L-ornithinium(1+) + N-acetyl-L-glutamate(2-) ⇌ N(2)-acetyl-L-ornithine zwitterion + L-glutamate | intracellular | 2.3.1.35 | C770_GR4Chr2736 or C770_RS19355 or C770_RS20835 | -
N2-Acetyl-L-ornithine amidohydrolase | H2O + N(2)-acetyl-L-ornithine zwitterion ⇌ L-ornithinium(1+) + acetate | intracellular | 3.5.1.14, 3.5.1.16 | C770_RS19355 or C770_RS20835 or C770_GR4Chr2736 | -
Carbamoyl-phosphate:L-ornithine carbamoyltransferase | H(+) + L-citrulline zwitterion + phosphate ⇌ L-ornithinium(1+) + carbamoyl phosphate(2-) | intracellular | 2.1.3.3 | C770_RS24185 | -
L-Arginine amidinohydrolase | H2O + L-argininium(1+) ⇌ L-ornithinium(1+) + urea | intracellular | 3.5.3.1 | C770_GR4Chr3140 or C770_RS21160 | -
L-ornithine carboxy-lyase (putrescine-forming) | H(+) + L-ornithinium(1+) ⇌ putrescine + CO(2) | intracellular | 4.1.1.17 | C770_GR4Chr3002 or C770_RS24225 | -
Urea amidohydrolase | 2 H(+) + urea + H2O ⇌ CO(2) + 2 NH4(+) | intracellular | 3.5.1.5 | C770_GR4Chr2572 or C770_GR4Chr2575 or C770_GR4Chr2577 | -
ATP:carbamate phosphotransferase | 2 H(+) + carbamoyl phosphate(2-) + ADP ⇌ CO(2) + NH4(+) + ATP | intracellular | 2.7.2.2 | C770_RS24180 | -
L-arginine carboxy-lyase (agmatine-forming) | H(+) + L-argininium(1+) ⇌ CO(2) + agmatinium(2+) | intracellular | 4.1.1.19 | C770_RS24220 | -
Agmatine amidinohydrolase | H2O + agmatinium(2+) ⇌ urea + putrescine | intracellular | 3.5.3.11 | C770_GR4Chr1255 or C770_GR4Chr2390 or C770_GR4Chr2601 | -
carboxyspermidine carboxy-lyase (spermidine-forming) | H(+) + carboxyspermidine ⇌ spermidine(3+) + CO(2) | intracellular | 4.1.1.-, 4.1.1.96 | C770_RS26115 | -
carboxynorspermidine carboxy-lyase (norspermidine-forming) | H(+) + carboxynorspermidine ⇌ CO(2) + bis(3-azaniumylpropyl)azanium | intracellular | 4.1.1.-, 4.1.1.96 | C770_RS26115 | -
Carbon-dioxide:ammonia ligase (ADP-forming,carbamate-phosphorylating) | 3 H(+) + carbamoyl phosphate(2-) + 2 ADP + phosphate ⇌ CO(2) + NH4(+) + H2O + 2 ATP | intracellular | 6.3.4.16 | C770_RS24180 | -
4-Guanidinobutanamide amidohydrolase | H2O + 4-guanidiniumylbutanamide(1+) ⇌ 4-guanidinobutanoic acid zwitterion + NH4(+) | intracellular | 3.5.1.4 | C770_RS19125 | -
R07415 | gamma-L-glutamylputrescinium(1+) + H2O + dioxygen ⇌ gamma-glutamyl-gamma-aminobutyraldehyde + NH4(+) + hydrogen peroxide | intracellular | 1.4.3.- | C770_GR4Chr0693 or C770_GR4Chr2607 | -
L-Arginine iminohydrolase | H2O + L-argininium(1+) ⇌ NH4(+) + L-citrulline zwitterion | intracellular | 3.5.3.15, 3.5.3.6 | C770_RS24190 | -
L-Citrulline:L-aspartate ligase (AMP-forming) | H(+) + diphosphate(3-) + AMP + (N(omega)-L-arginino)succinate(1-) ⇌ L-citrulline zwitterion + ATP + L-aspartate(1-) | intracellular | 6.3.4.5 | C770_GR4Chr3296 | -
N-acetyl-L-citrulline amidohydrolase | H2O + N-acetyl-L-citrullinate ⇌ L-citrulline zwitterion + acetate | intracellular | 3.5.1.16, 3.5.1.- | C770_RS19355 or C770_RS20835 | -
L-Arginine,NADPH:oxygen oxidoreductase (nitric-oxide-forming) | 4 H2O + 2 L-citrulline zwitterion + 2 nitric oxide + 3 NADP(+) ⇌ H(+) + 4 dioxygen + 3 NADPH + 2 L-argininium(1+) | intracellular | 1.14.13.165, 1.14.13.39 | C770_RS24190 | -
2-(Nomega-L-arginino)succinate arginine-lyase (fumarate-forming) | L-argininium(1+) + fumarate(2-) ⇌ (N(omega)-L-arginino)succinate(1-) | intracellular | 4.3.2.1 | C770_GR4Chr2759 or C770_RS30205 | -
L-arginine:pyruvate aminotransferase | pyruvate + L-argininium(1+) ⇌ 5-guanidino-2-oxopentanoate + L-alanine zwitterion | intracellular | 2.6.1.84 | C770_GR4Chr0562 | -
L-ornithine ammonia-lyase (cyclizing; L-proline-forming) | L-ornithinium(1+) ⇌ L-proline + NH4(+) | intracellular | 4.3.1.12 | C770_RS18670 or C770_RS20750 or C770_RS27195 or C770_RS31600 | -
L-Proline:NAD+ 5-oxidoreductase | H(+) + H(+) + NADH(2-) + (S)-1-pyrroline-5-carboxylate ⇌ L-proline + NAD(+) | intracellular | 1.5.1.2, 1.5.99.8 | C770_GR4Chr2445 or C770_RS25985 or C770_GR4Chr0476 | -
trans-4-Hydroxy-L-proline:NAD+ 5-oxidoreductase | H(+) + H(+) + NADH(2-) + 1-pyrroline-3-hydroxy-5-carboxylate ⇌ NAD(+) + trans-4-hydroxy-L-proline zwitterion | intracellular | 1.5.1.12, 1.5.1.2 | C770_GR4Chr2445 or C770_RS25985 | -
trans-4-Hydroxy-L-proline:NADP+ 5-oxidoreductase | H(+) + H(+) + NADPH + 1-pyrroline-3-hydroxy-5-carboxylate ⇌ NADP(+) + trans-4-hydroxy-L-proline zwitterion | intracellular | 1.5.1.12, 1.5.1.2 | C770_GR4Chr2445 or C770_RS25985 | -
trans-4-Hydroxy-L-proline 2-epimerase | cis-4-hydroxy-D-proline zwitterion ⇌ trans-4-hydroxy-L-proline zwitterion | intracellular | 5.1.1.8 | C770_RS32365 | -
trans-4-Hydroxy-L-proline:(acceptor) oxidoreductase | H(+) + FADH2 + 1-pyrroline-3-hydroxy-5-carboxylate ⇌ trans-4-hydroxy-L-proline zwitterion + FAD | intracellular | 1.5.-.-, 1.5.1.12, 1.5.99.8 | C770_GR4Chr2445 or C770_RS25985 | -
L-Proline:NADP+ 5-oxidoreductase | 2 H(+) + (S)-1-pyrroline-5-carboxylate + NADPH ⇌ L-proline + NADP(+) | intracellular | 1.5.1.2 | C770_GR4Chr2445 or C770_RS25985 or C770_GR4Chr0476 | -
L-1-Pyrroline-3-hydroxy-5-carboxylate:NADP+ oxidoreductase | 2 H2O + NADP(+) + 1-pyrroline-3-hydroxy-5-carboxylate ⇌ H(+) + 4-hydroxy-L-glutamate(1-) + NADPH | intracellular | 1.5.1.12 | C770_GR4Chr0476 | -
L-1-Pyrroline-3-hydroxy-5-carboxylate:NAD+ oxidoreductase | 2 H2O + NAD(+) + 1-pyrroline-3-hydroxy-5-carboxylate ⇌ H(+) + NADH(2-) + 4-hydroxy-L-glutamate(1-) | intracellular | 1.5.1.-, 1.5.1.12 | C770_GR4Chr0476 | -
L-erythro-4-Hydroxyglutamate:NAD+ oxidoreductase | H2O + L-4-hydroxyglutamate semialdehyde + NAD(+) ⇌ 2 H(+) + NADH(2-) + 4-hydroxy-L-glutamate(1-) | intracellular | 1.5.1.12, 1.5.99.8 | C770_GR4Chr0476 | -
L-erythro-4-hydroxyglutamate:2-oxoglutarate aminotransferase | 2-oxoglutarate + 4-hydroxy-L-glutamate(1-) ⇌ L-glutamate + D-4-hydroxy-2-oxoglutarate | intracellular | 2.6.1.1, 2.6.1.23 | C770_GR4Chr2430 or C770_GR4Chr3382 or C770_GR4Chr1483 or C770_RS25425 | -
D-Aspartate:2-oxoglutarate aminotransferase | 4-hydroxy-L-glutamate(1-) + oxaloacetate ⇌ D-4-hydroxy-2-oxoglutarate + D-aspartate(1-) | intracellular | 2.6.1.21 | C770_GR4Chr1483 or C770_RS25425 or C770_GR4Chr2430 or C770_GR4Chr3382 | -
D-4-Hydroxy-2-oxoglutarate glyoxylate-lyase | pyruvate + glyoxylate ⇌ D-4-hydroxy-2-oxoglutarate | intracellular | 4.1.1.3, 4.1.2.14, 4.1.3.16 | C770_GR4Chr2656 or C770_GR4Chr3012 | -
L-Glutamate 5-semialdehyde:NAD+ oxidoreductase | H2O + L-glutamic 5-semialdehyde zwitterion + NAD(+) ⇌ 2 H(+) + NADH(2-) + L-glutamate | intracellular | 1.5.1.12 | C770_GR4Chr0476 | -
ATP:L-glutamate 5-phosphotransferase | ATP + L-glutamate ⇌ L-gamma-glutamyl phosphate(2-) + ADP | intracellular | 2.7.2.11 | C770_GR4Chr3242 | -
L-glutamate-5-semialdehyde:NADP+ 5-oxidoreductase (phosphorylating) | H(+) + L-gamma-glutamyl phosphate(2-) + NADPH ⇌ L-glutamic 5-semialdehyde zwitterion + NADP(+) + phosphate | intracellular | 1.2.1.41 | C770_GR4Chr3243 | -
4-aminobutanal:NAD+ 1-oxidoreductase | H2O + 4-ammoniobutanal + NAD(+) ⇌ 2 H(+) + NADH(2-) + 4-aminobutanoate | intracellular | 1.2.1.-, 1.2.1.19, 1.2.1.3 | C770_GR4Chr2327 | -
L-proline:(acceptor) oxidoreductase | H(+) + AH2 + (S)-1-pyrroline-5-carboxylate ⇌ L-proline + an oxidized electron acceptor | intracellular | 1.5.99.8 | C770_GR4Chr0476 or C770_GR4Chr2445 or C770_RS25985 | -
R00135 | H2O + a peptide ⇌ L-proline + a peptide | intracellular | 3.4.11.5 | C770_GR4Chr1124 or C770_GR4Chr2941 or C770_GR4Chr2943 | -
ATP:N-acetyl-L-glutamate 5-phosphotransferase | ATP + N-acetyl-L-glutamate(2-) ⇌ N-acetyl-L-gamma-glutamyl phosphate(3-) + ADP | intracellular | 2.7.2.8 | C770_GR4Chr0447 | -
Creatinine amidohydrolase | creatinine + H2O ⇌ creatine zwitterion | intracellular | 3.5.2.10 | C770_GR4Chr2996 | -